One subsystem of NT5072 (franciscozorrilla/melanie_screen_GEMs), a genome-scale metabolic model of an organism or community that the file does not name: 14 reactions and 5 genes.
The model file names no subsystems; reactions are grouped by the subsystem or pathway that their identifiers have in BiGG, VMH, KEGG or MetaCyc, so a group may be only a fragment of its pathway.

1. Fatty acid biosynthesis (n-C10:0)
   Acetoacetyl-ACP + 11 H+ + 3 Malonyl-[acyl-carrier protein] + 8 NADPH => 3 Acyl carrier protein + 3 CO2 + Decanoyl-ACP (n-C10:0ACP) + 4 H2O + 8 NADP+  (cytosol)
   Genes: NZ_JVGP01000036_1_8

2. Fatty acid biosynthesis (n-C12:0)
   Decanoyl-ACP (n-C10:0ACP) + 3 H+ + Malonyl-[acyl-carrier protein] + 2 NADPH => Acyl carrier protein + CO2 + Dodecanoyl-ACP (n-C12:0ACP) + H2O + 2 NADP+  (cytosol)
   Genes: NZ_JVGP01000036_1_8

3. Fatty acid biosynthesis (n-C14:0)
   Dodecanoyl-ACP (n-C12:0ACP) + 3 H+ + Malonyl-[acyl-carrier protein] + 2 NADPH => Acyl carrier protein + CO2 + H2O + Myristoyl-ACP (n-C14:0ACP) + 2 NADP+  (cytosol)
   Genes: NZ_JVGP01000036_1_8

4. Fatty acid biosynthesis (n-C16:0)
   3 H+ + Malonyl-[acyl-carrier protein] + Myristoyl-ACP (n-C14:0ACP) + 2 NADPH => Acyl carrier protein + CO2 + H2O + 2 NADP+ + Palmitoyl-ACP (n-C16:0ACP)  (cytosol)
   Genes: NZ_JVGP01000036_1_8

5. Fatty acid biosynthesis (n-C18:0)
   3 H+ + Malonyl-[acyl-carrier protein] + 2 NADPH + Palmitoyl-ACP (n-C16:0ACP) => Acyl carrier protein + CO2 + H2O + 2 NADP+ + Octadecanoyl-ACP (n-C18:0ACP)  (cytosol)
   Genes: NZ_JVGP01000036_1_8

6. Fatty acid biosynthesis (n-C20:0)
   3 H+ + Malonyl-[acyl-carrier protein] + 2 NADPH + Octadecanoyl-ACP (n-C18:0ACP) => Acyl carrier protein + CO2 + H2O + 2 NADP+ + Eicosanoyl-ACP (n-C20:0)  (cytosol)
   Genes: NZ_JVGP01000036_1_8

7. Fatty acid biosynthesis (n-C18:1)
   2 H+ + Malonyl-[acyl-carrier protein] + NADPH + Palmitoyl-ACP (n-C16:0ACP) => Acyl carrier protein + CO2 + H2O + NADP+ + Cis-octadec-11-enoyl-[acyl-carrier protein] (n-C18:1)  (cytosol)
   Genes: NZ_JVGP01000036_1_8

8. KAS HP2
   2 H+ + Malonyl-[acyl-carrier protein] + NADPH + Palmitoyl-ACP (n-C16:0ACP) => (R)-3-Hydroxyoctadecanoyl-[acyl-carrier protein] + Acyl carrier protein + CO2 + NADP+  (cytosol)
   Genes: NZ_JVGP01000036_1_8

9. Fatty acid biosynthesis (n-C16:1)
   2 H+ + Malonyl-[acyl-carrier protein] + Myristoyl-ACP (n-C14:0ACP) + NADPH => Acyl carrier protein + CO2 + H2O + Cis-hexadec-9-enoyl-[acyl-carrier protein] (n-C16:1) + NADP+  (cytosol)
   Genes: NZ_JVGP01000036_1_8

10. KAS HP
   2 H+ + Malonyl-[acyl-carrier protein] + Myristoyl-ACP (n-C14:0ACP) + NADPH => R-3-hydroxypalmitoyl-[acyl-carrier protein] + Acyl carrier protein + CO2 + NADP+  (cytosol)
   Genes: NZ_JVGP01000036_1_8

11. Fatty acid biosynthesis (n-C14:1)
   Dodecanoyl-ACP (n-C12:0ACP) + 2 H+ + Malonyl-[acyl-carrier protein] + NADPH => Acyl carrier protein + CO2 + H2O + NADP+ + Cis-tetradec-7-enoyl-[acyl-carrier protein] (n-C14:1)  (cytosol)
   Genes: NZ_JVGP01000036_1_8

12. B-ketoacyl synthetase (octadecanoate), EC 2.3.1.41
   Acetyl-CoA + 23 H+ + 8 Malonyl-CoA + 16 NADPH => 8 CO2 + 9 CoA + 7 H2O + 16 NADP+ + Octadecanoate (n-C18:0)  (cytosol)
   Genes: NZ_JVGP01000037_1_110 or (NZ_JVGP01000036_1_7 and NZ_JVGP01000036_1_8 and NZ_JVGP01000036_1_9) or (NZ_JVGP01000036_1_11 and NZ_JVGP01000036_1_7 and NZ_JVGP01000036_1_8 and NZ_JVGP01000036_1_9)

13. B-ketoacyl synthetase (n-C18:1)
   Acetyl-CoA + 22 H+ + 8 Malonyl-CoA + 15 NADPH => 8 CO2 + 9 CoA + 7 H2O + 15 NADP+ + Octadecenoate (n-C18:1)  (cytosol)
   Genes: NZ_JVGP01000037_1_110 or (NZ_JVGP01000036_1_7 and NZ_JVGP01000036_1_8 and NZ_JVGP01000036_1_9) or (NZ_JVGP01000036_1_11 and NZ_JVGP01000036_1_7 and NZ_JVGP01000036_1_8 and NZ_JVGP01000036_1_9)

14. B-ketoacyl synthetase (n-C16:1)
   Acetyl-CoA + 19 H+ + 7 Malonyl-CoA + 13 NADPH => 7 CO2 + 8 CoA + 6 H2O + Hexadecenoate (n-C16:1) + 13 NADP+  (cytosol)
   Genes: NZ_JVGP01000037_1_110 or (NZ_JVGP01000036_1_7 and NZ_JVGP01000036_1_8 and NZ_JVGP01000036_1_9) or (NZ_JVGP01000036_1_11 and NZ_JVGP01000036_1_7 and NZ_JVGP01000036_1_8 and NZ_JVGP01000036_1_9)

Genes: NZ_JVGP01000036_1_8, NZ_JVGP01000037_1_110, NZ_JVGP01000036_1_7, NZ_JVGP01000036_1_9, NZ_JVGP01000036_1_11

Subsystem: Fatty acid synthesis